Pentose and glucuronate interconversions in Enterococcus faecium UAA1484
Subsystem of AGORA2 Enterococcus faecium UAA1484, a genome-scale metabolic model of Enterococcus faecium UAA1484, version 2.01. It holds 11 reactions and 14 genes.

1. L-arabinitol:NADP oxidoreductase, EC 1.1.1.21
   L-arabinitol + NADP+ ⇌ L-arabinose + H+ + NADPH  (cytosol)
   Genes: UA7_RS05450

2. L-arabinose isomerase, EC 5.3.1.4
   L-arabinose ⇌ L-Ribulose  (cytosol)
   Genes: UA7_RS11620

3. glucuronate isomerase (D-glucuronate), EC 5.3.1.12
   D-glucuronate ⇌ D-Fructuronate  (cytosol)
   Genes: UA7_RS14510

4. Mannonate oxidoreductase, EC 1.1.1.57
   D-Mannonate + NAD+ ⇌ D-Fructuronate + H+ + NADH  (cytosol)
   Genes: UA7_RS07230

5. glucuronate isomerase (D-galacturonate), EC 5.3.1.12
   D-Galacturonate ⇌ D-Tagaturonate  (cytosol)
   Genes: UA7_RS14510

6. tagaturonate reductase, EC 1.1.1.58
   D-Altronate + NAD+ ⇌ H+ + NADH + D-Tagaturonate  (cytosol)
   Genes: UA7_RS14520

7. D-mannonate hydrolyase, EC 4.2.1.8
   D-Mannonate → 2-Dehydro-3-deoxy-D-gluconate + H2O  (cytosol)
   Genes: UA7_RS07490 or UA7_RS07225

8. 2-dehydro-3-deoxygluconokinase, EC 2.7.1.178, 2.7.1.45
   2-Dehydro-3-deoxy-D-gluconate + ATP → 2-Dehydro-3-deoxy-D-gluconate 6-phosphate + ADP + H+  (cytosol)
   Genes: UA7_RS09440 or UA7_RS01155

9. L-ribulose-5-phosphate 3-epimerase, EC 5.1.3.22, 5.-.-.-
   L-Ribulose 5-phosphate ⇌ L-Xylulose 5-phosphate  (cytosol)
   Genes: 1158555.3.1033_38.peg or 1158555.3.474_38.peg

10. L-ribulose-phosphate 4-epimerase, EC 5.1.3.4
   L-Ribulose 5-phosphate ⇌ D-xylulose 5-phosphate(2-)  (cytosol)
   Genes: UA7_RS11625 or UA7_RS05200

11. Rhamnulokinase, EC 2.7.1.5
   ATP + L-xylulose ⇌ ADP + H+ + L-Xylulose 1-phosphate  (cytosol)
   Genes: UA7_RS01120

Genes: UA7_RS05450, UA7_RS11620, UA7_RS09440, UA7_RS01155, UA7_RS14510, UA7_RS07230, UA7_RS07490, UA7_RS07225, 1158555.3.1033_38.peg, 1158555.3.474_38.peg, UA7_RS11625, UA7_RS05200, UA7_RS01120, UA7_RS14520